polyhydroxybutanoate biosynthesis in an organism or community that the file does not name
Subsystem of GCF_000203855.3_ASM20385v3_genomic (zimmmermann-kogadeeva-group/GEMsembler), a genome-scale metabolic model of an organism or community that the file does not name. It holds 11 reactions and 1 gene.

reaction | equation | compartment | EC | gene rule | PMID
rxn00178_c0: Acetyl-CoA:acetyl-CoA C-acetyltransferase | 2 Acetyl-CoA <=> CoA + Acetoacetyl-CoA | cytosol | 2.3.1.16, 2.3.1.9 | - | -
rxn01453_c0: (R)-3-Hydroxybutanoyl-CoA:NADP+ oxidoreductase | H+ + NADPH + Acetoacetyl-CoA => NADP + (R)-3-Hydroxybutanoyl-CoA | cytosol | 1.1.1.36 | NC_004567.2_1525482_1526189 | -
rxn03861_c0: (S)-3-Hydroxybutanoyl-CoA:NADP+ oxidoreductase | 2 H+ + NADPH + Acetoacetyl-CoA => NADP + 3-Hydroxybutanoyl-CoA | cytosol | 1.1.1.36 | NC_004567.2_1525482_1526189 | -
rxn11381_c0: 3_Hydroxybutyryl_CoA_reductase | NAD + M_3_Hydroxybutyryl_CoA <=> 2 H+ + NADH + Acetoacetyl-CoA | cytosol | 1.1.1.36 | NC_004567.2_1525482_1526189 | -
rxn00874_c0: butanoyl-CoA:acetyl-CoA C-butanoyltransferase | Acetyl-CoA + Butyryl-CoA <=> CoA + 3-Oxohexanoyl-CoA | cytosol | 2.3.1.16, 2.3.1.9 | - | -
rxn12770_c0: (3R)-3-Hydroxyacyl-CoA:NADP+ oxidoreductase | H+ + NADPH + 3-Oxohexanoyl-CoA <=> NADP + (R)-Hydroxyhexanoyl-CoA | cytosol | 1.1.1.36 | NC_004567.2_1525482_1526189 | -
rxn06038_c0: (3R)-3-Hydroxyacyl-CoA:NADP+ oxidoreductase | NADP + (R)-3-Hydroxyacyl-CoA <=> H+ + NADPH + 3-Oxoacyl-CoA | cytosol | 1.1.1.36 | NC_004567.2_1525482_1526189 | -
rxn12767_c0: (3R)-3-Hydroxyacyl-CoA:NADP+ oxidoreductase | H+ + NADPH + 3-Oxodecanoyl-CoA <=> NADP + (R)-Hydroxydecanoyl-CoA | cytosol | 1.1.1.36 | NC_004567.2_1525482_1526189 | -
rxn12768_c0: (R)-Hydroxyacyl-CoA:NADP oxidoreductase | H+ + NADPH + 3-Oxododecanoyl-CoA <=> NADP + (R)-3-Hydroxydodecanoyl-CoA | cytosol | 1.1.1.36 | NC_004567.2_1525482_1526189 | -
rxn12769_c0: (3R)-3-Hydroxyacyl-CoA:NADP+ oxidoreductase | H+ + NADPH + 3-Oxotetradecanoyl-CoA <=> NADP + (R)-3-hydroxytetradecanoyl-coa | cytosol | 1.1.1.36 | NC_004567.2_1525482_1526189 | -
rxn12771_c0: (3R)-3-Hydroxyacyl-CoA:NADP+ oxidoreductase | H+ + NADPH + 3-Oxooctanoyl-CoA <=> NADP + (R)-Hydroxyoctanoyl-CoA | cytosol | 1.1.1.36 | NC_004567.2_1525482_1526189 | -